2585117.3 (emmamglass/ProbioticsAndWomensHealth): Butanoate metabolism
Organism: Alistipes onderdonkii subsp. vulgaris
3 reactions and 3 genes.
The model file names no subsystems; reactions are grouped by the subsystem or pathway that their identifiers have in BiGG, VMH, KEGG or MetaCyc, so a group may be only a fragment of its pathway.
Identifiers like ial:IALB_2182 are KEGG genes, often of other species, which seem to stand in for this genome's matching genes.

1. RXN-8889 (rxn25216_c), EC 2.8.3.-
   Acetyl-CoA + 4-Hydroxybutanoate ⇌ Acetate + 4-Hydroxybutyryl-CoA  (cytosol)
   Genes: ial:IALB_2182

2. Atp:Butanoate 1-Phosphotransferase (rxn01236_c), EC 2.7.2.7
   Butyrate + ATP ⇌ Butanoylphosphate + ADP  (cytosol)
   Genes: aok:A3BBH6_22640

3. Butanoyl-Coa:Phosphate Butanoyltransferase (rxn00871_c), EC 2.3.1.19
   Butyryl-CoA + Phosphate ⇌ Butanoylphosphate + CoA  (cytosol)
   Genes: osp:Odosp_0640

Genes: ial:IALB_2182, aok:A3BBH6_22640, osp:Odosp_0640